Cellular response to anaerobic conditions in Saccharomyces cerevisiae S288C
Subsystem of The Consensus Genome-Scale Metabolic Model of Yeast (hongzhonglu/digital_cell_course), a genome-scale metabolic model of Saccharomyces cerevisiae S288C. It holds 3 reactions and 2 genes.

reaction | equation | compartment | EC | gene rule | PMID
r_0455: soluble fumarate reductase | FADH2 + fumarate <=> FAD + H+ + succinate | cytoplasm | 1.3.1.6 | FRD1 | 22672422
r_1000: fumarate reductase (FMN) | FMNH2 + fumarate <=> FMN + H+ + succinate | cytoplasm | 1.3.1.6 | FRD1 | 22672422, 12393208
r_4264: succinate:NAD+ oxidoreductase | fumarate + H+ + NADH => NAD + succinate | mitochondrion | 1.3.1.6 | OSM1 | -